One subsystem of AGORA2 Staphylococcus aureus O46, a genome-scale metabolic model of Staphylococcus aureus O46, version 2.01: 11 reactions and 3 genes.

- ATP + Cobinamide + H+ ⇌ Adenosyl cobinamide + triphosphate(5-) in the cytosol. Cobinamide adenyltransferase (EC 2.5.1.17), no gene assigned.
- Adenosyl cobinamide + ATP → Adenosyl cobinamide phosphate + ADP + H+ in the cytosol. Adenosyl cobinamide kinase (EC 2.7.1.156), no gene assigned.
- Adenosyl cobinamide phosphate + GTP + H+ → Adenosine-GDP-cobinamide + Diphosphate in the cytosol. Adenosyl cobinamide phosphate guanyltransferase (EC 2.7.1.156), no gene assigned.
- Adenosine-GDP-cobinamide + N1-(alpha-D-ribosyl)-5,6-dimethylbenzimidazole → Adenosylcobalamin + GMP + H+ in the cytosol. Adenosylcobalamin 5-phosphate synthase (EC 3.1.3.73), no gene assigned.
- ATP + Cob(I)alamin + H+ ⇌ Adenosylcobalamin + triphosphate(5-) in the cytosol. cob(I)alamin adenosyltransferase (EC 2.5.1.17), no gene assigned.
- 2 S-Adenosyl-L-methionine + Coproporphyrinogen III → 2 CO2 + 2 5-Deoxyadenosine + 2 L-methionine + Protoporphyrinogen IX in the cytosol. Oxygen Independent coproporphyrinogen-III oxidase (EC 1.3.99.22), no gene assigned.
- N1-(5-Phospho-alpha-D-ribosyl)-5,6-dimethylbenzimidazole + H2O → phosphate + N1-(alpha-D-ribosyl)-5,6-dimethylbenzimidazole in the cytosol. alpha-ribazole 5-phosphate phosphatase (EC 3.1.3.-), no gene assigned.
- S-Adenosyl-L-methionine + Uroporphyrinogen III ⇌ S-Adenosyl-L-homocysteine + H+ + Precorrin 1 in the cytosol. S adenosyl L methionine uroporphyrinogen III C methyltransferase, encoded by SAO46_RS12600.
- S-Adenosyl-L-methionine + Precorrin 1 ⇌ S-Adenosyl-L-homocysteine + dihydrosirohydrochlorin in the cytosol. S adenosyl L methionine precorrin 1 C methyltransferase, encoded by SAO46_RS12600.
- dihydrosirohydrochlorin + NAD+ → H+ + NADH + sirohydrochlorin in the cytosol. sirohydrochlorin dehydrogenase (NAD) (EC 1.3.1.76, 2.1.1.107), encoded by 948563.3.1353_2.peg or 948563.3.551_1.peg.
- Fe2+ + sirohydrochlorin → 3 H+ + Siroheme in the cytosol. sirohydrochlorin ferrochelatase (EC 2.1.1.107, 1.3.1.76, 4.99.1.4), no gene assigned.

Genes: SAO46_RS12600, 948563.3.1353_2.peg, 948563.3.551_1.peg

Subsystem: Vitamin B12 metabolism